Pathway: Vitamin B6 metabolism - Cereibacter sphaeroides ATCC 17029
KEGG pathway rsh00750
Organism: Cereibacter sphaeroides ATCC 17029 (Prokaryotes > Bacteria > Alphaproteobacteria > Cereibacter)
Derived from the reference map by orthology, which does not show that the pathway is active here.
Class: Metabolism > Metabolism of cofactors and vitamins

[Pyridoxal phosphate biosynthesis, erythrose-4P => pyridoxal-P (module M00124, partly present)]
Step 1: D-Erythrose 4-phosphate <=> 4-Phospho-D-erythronate. Reaction R01825. No gene is listed for this step.
Step 2: 4-Phospho-D-erythronate <=> 2-Oxo-3-hydroxy-4-phosphobutanoate. Reaction R04210. No gene is listed for this step.
Step 3: 2-Oxo-3-hydroxy-4-phosphobutanoate <=> O-Phospho-4-hydroxy-L-threonine. O-Phospho-4-hydroxy-L-threonine + 2-Oxoglutarate <=> 2-Oxo-3-hydroxy-4-phosphobutanoate + L-Glutamate (R05085, EC 2.6.1.52). Catalysed by phosphoserine aminotransferase: Rsph17029_0019.
Step 4: O-Phospho-4-hydroxy-L-threonine => 2-Amino-3-oxo-4-phosphonooxybutyrate. O-Phospho-4-hydroxy-L-threonine + NAD+ <=> 2-Amino-3-oxo-4-phosphonooxybutyrate + NADH + H+ (R05681, EC 1.1.1.262). Catalysed by 4-hydroxythreonine-4-phosphate dehydrogenase: Rsph17029_1548.
Step 5: 2-Amino-3-oxo-4-phosphonooxybutyrate => 3-Amino-2-oxopropyl phosphate. 2-Amino-3-oxo-4-phosphonooxybutyrate <=> 3-Amino-2-oxopropyl phosphate + CO2 (R07406, EC 1.1.1.262). Catalysed by 4-hydroxythreonine-4-phosphate dehydrogenase: Rsph17029_1548.
Step 6: 3-Amino-2-oxopropyl phosphate => Pyridoxine phosphate. 3-Amino-2-oxopropyl phosphate + 1-Deoxy-D-xylulose 5-phosphate <=> Pyridoxine phosphate + Orthophosphate + 2 H2O (R05838, EC 2.6.99.2). Catalysed by pyridoxine 5-phosphate synthase: Rsph17029_0305.
Step 7: Pyridoxine phosphate => Pyridoxal phosphate. Pyridoxine phosphate + Oxygen <=> Hydrogen peroxide + Pyridoxal phosphate (R00278, EC 1.4.3.5). Catalysed by pyridoxamine 5'-phosphate oxidase: Rsph17029_1020.

[Further reactions]
* O-Phospho-4-hydroxy-L-threonine => 4-Hydroxy-L-threonine. O-Phospho-4-hydroxy-L-threonine + H2O <=> 4-Hydroxy-L-threonine + Orthophosphate (R05086, EC 4.2.3.1). Catalysed by threonine synthase: Rsph17029_0480.
* Pyridoxal => Pyridoxal phosphate. ATP + Pyridoxal <=> ADP + Pyridoxal phosphate (R00174, EC 2.7.1.35). Catalysed by pyridoxine kinase: Rsph17029_0571.
* Pyridoxine <=> Pyridoxal. Pyridoxine + Oxygen <=> Pyridoxal + Hydrogen peroxide (R01711, EC 1.4.3.5). Catalysed by pyridoxamine 5'-phosphate oxidase: Rsph17029_1020.
* Pyridoxine => Pyridoxine phosphate. ATP + Pyridoxine <=> ADP + Pyridoxine phosphate (R01909, EC 2.7.1.35). Catalysed by pyridoxine kinase: Rsph17029_0571.
* Pyridoxamine phosphate => Pyridoxal phosphate. Pyridoxamine phosphate + H2O + Oxygen <=> Pyridoxal phosphate + Ammonia + Hydrogen peroxide (R00277, EC 1.4.3.5). Catalysed by pyridoxamine 5'-phosphate oxidase: Rsph17029_1020.
* Pyridoxamine <=> Pyridoxal. Pyridoxamine + H2O + Oxygen <=> Pyridoxal + Ammonia + Hydrogen peroxide (R01710, EC 1.4.3.5). Catalysed by pyridoxamine 5'-phosphate oxidase: Rsph17029_1020.
* Pyridoxamine => Pyridoxamine phosphate. ATP + Pyridoxamine <=> ADP + Pyridoxamine phosphate (R02493, EC 2.7.1.35). Catalysed by pyridoxine kinase: Rsph17029_0571.
